HEPARAN SULFATE DEGRADATION in an organism or community that the file does not name
Subsystem of reduced_model_ZeLa_P2_Bio146 (LewisLabUCSD/iCHO3K), a genome-scale metabolic model of an organism or community that the file does not name. It holds 27 reactions and 8 genes.

1. heparan sulfate proteoglycan protease, lysosome (endosome) (HSPASEly)
   h2o + heparan sulfate proteoglycan -> protein-linked serine residue (glycosaminoglycan attachment site) + heparan sulfate, free chain  (lysosome)

2. N-acetylglucosamine-6-sulfatase, lysosomal (S6TASE1ly)
   h2o + heparan sulfate, free chain <-> proton + sulfate + heparan sulfate, degradation product 1  (lysosome)
   Genes: Gns

3. heparan-N-sulfatase, lysosomal (HS1ly)
   h2o + heparan sulfate, degradation product 1 -> proton + sulfate + heparan sulfate, degradation product 2  (lysosome)
   Genes: Sgsh

4. heparan-glucosaminide N-acetyltransferase, lysosomal (HSAT1ly)
   acetyl-coa [cytosol] + heparan sulfate, degradation product 2 [lysosome] -> coenzyme a [cytosol] + proton [lysosome] + heparan sulfate, degradation product 3 [lysosome]
   Genes: Hgsnat

5. alpha-N-acetylglucosaminidase, lysosomal (GLCNACASE1ly)
   h2o + heparan sulfate, degradation product 3 -> n-acetyl-d-glucosamine + heparan sulfate, degradation product 4  (lysosome)
   Genes: Naglu

6. alpha-L-iduronidase, lysosomal (IDOAASE1ly)
   h2o + heparan sulfate, degradation product 4 -> l-iduronate + heparan sulfate, degradation product 5  (lysosome)
   Genes: Idua

7. N-acetylglucosamine-6-sulfatase, lysosomal (S6TASE2ly)
   h2o + heparan sulfate, degradation product 5 <-> proton + sulfate + heparan sulfate, degradation product 6  (lysosome)
   Genes: Gns

8. heparan-N-sulfatase, lysosomal (HS2ly)
   h2o + heparan sulfate, degradation product 6 -> proton + sulfate + heparan sulfate, degradation product 7  (lysosome)
   Genes: Sgsh

9. heparan-glucosaminide N-acetyltransferase, lysosomal (HSAT2ly)
   acetyl-coa [cytosol] + heparan sulfate, degradation product 7 [lysosome] -> coenzyme a [cytosol] + proton [lysosome] + heparan sulfate, degradation product 8 [lysosome]
   Genes: Hgsnat

10. alpha-N-acetylglucosaminidase, lysosomal (GLCNACASE2ly)
   h2o + heparan sulfate, degradation product 8 -> n-acetyl-d-glucosamine + heparan sulfate, degradation product 9  (lysosome)
   Genes: Naglu

11. beta-glucuronidase, lysosomal (GLCAASE1ly)
   h2o + heparan sulfate, degradation product 9 -> d-glucuronate + heparan sulfate, degradation product 10  (lysosome)
   Genes: Hpse or Gusb

12. N-acetylglucosamine-3-sulfatase, lysosomal (S3TASE1ly)
   h2o + heparan sulfate, degradation product 10 <-> proton + sulfate + heparan sulfate, degradation product 11  (lysosome)

13. N-acetylglucosamine-6-sulfatase, lysosomal (S6TASE3ly)
   h2o + heparan sulfate, degradation product 11 <-> proton + sulfate + heparan sulfate, degradation product 12  (lysosome)
   Genes: Gns

14. heparan-N-sulfatase, lysosomal (HS3ly)
   h2o + heparan sulfate, degradation product 12 -> proton + sulfate + heparan sulfate, degradation product 13  (lysosome)
   Genes: Sgsh

15. heparan-glucosaminide N-acetyltransferase, lysosomal (HSAT3ly)
   acetyl-coa [cytosol] + heparan sulfate, degradation product 13 [lysosome] -> coenzyme a [cytosol] + proton [lysosome] + heparan sulfate, degradation product 14 [lysosome]
   Genes: Hgsnat

16. alpha-N-acetylglucosaminidase, lysosomal (GLCNACASE3ly)
   h2o + heparan sulfate, degradation product 14 -> n-acetyl-d-glucosamine + heparan sulfate, degradation product 15  (lysosome)
   Genes: Naglu

17. iduronate-2-sulfatase, lysosomal (S2TASE1ly)
   h2o + heparan sulfate, degradation product 15 -> proton + sulfate + heparan sulfate, degradation product 16  (lysosome)
   Genes: Ids

18. alpha-L-iduronidase, lysosomal (IDOAASE2ly)
   h2o + heparan sulfate, degradation product 16 -> l-iduronate + heparan sulfate, degradation product 17  (lysosome)
   Genes: Idua

19. N-acetylglucosamine-3-sulfatase, lysosomal (S3TASE2ly)
   h2o + heparan sulfate, degradation product 17 <-> proton + sulfate + heparan sulfate, degradation product 18  (lysosome)

20. heparan-N-sulfatase, lysosomal (HS4ly)
   h2o + heparan sulfate, degradation product 18 -> proton + sulfate + heparan sulfate, degradation product 19  (lysosome)
   Genes: Sgsh

21. heparan-glucosaminide N-acetyltransferase, lysosomal (HSAT4ly)
   acetyl-coa [cytosol] + heparan sulfate, degradation product 19 [lysosome] -> coenzyme a [cytosol] + proton [lysosome] + heparan sulfate, degradation product 20 [lysosome]
   Genes: Hgsnat

22. alpha-N-acetylglucosaminidase, lysosomal (GLCNACASE4ly)
   h2o + heparan sulfate, degradation product 20 -> n-acetyl-d-glucosamine + heparan sulfate, degradation product 21  (lysosome)
   Genes: Naglu

23. iduronate-2-sulfatase, lysosomal (S2TASE2ly)
   h2o + heparan sulfate, degradation product 21 -> proton + sulfate + heparan sulfate, degradation product 22  (lysosome)
   Genes: Ids

24. alpha-L-iduronidase, lysosomal (IDOAASE3ly)
   h2o + heparan sulfate, degradation product 22 -> l-iduronate + heparan sulfate, degradation product 23  (lysosome)
   Genes: Idua

25. N-acetylglucosamine-3-sulfatase, lysosomal (S3TASE3ly)
   h2o + heparan sulfate, degradation product 23 <-> proton + sulfate + heparan sulfate, degradation product 24  (lysosome)

26. alpha-N-acetylglucosaminidase, lysosomal (GLCNACASE5ly)
   h2o + heparan sulfate, degradation product 24 -> n-acetyl-d-glucosamine + heparan sulfate, degradation product 25  (lysosome)
   Genes: Naglu

27. degradation of proteoglycan linkage region, lysosomal (LINKDEG1ly)
   3 h2o + heparan sulfate, degradation product 25 -> 2 d-galactose + d-glucuronate + aldehydo-d-xylose  (lysosome)

Genes: Hpse, Gusb, Naglu, Sgsh, Hgsnat, Idua, Ids, Gns